Glutathione metabolism in Corynebacterium pseudotuberculosis
Subsystem of 1719.86 (emmamglass/PATHGENN), a genome-scale metabolic model of Corynebacterium pseudotuberculosis. It holds 5 reactions and 9 genes.
The model file names no subsystems; reactions are grouped by the subsystem or pathway that their identifiers have in BiGG, VMH, KEGG or MetaCyc, so a group may be only a fragment of its pathway.
The model names genes by KEGG entries, such as cpp:CpP54B96_1636. These are probably homologs, not this organism's own genes.

reaction | equation | compartment | EC | gene rule | PMID
Cytosol Aminopeptidase | R-S-Cysteinylglycine + H2O <-> Glycine + R-S-Alanine | cytosol | 3.4.11.1, 3.4.11.2, 3.4.11.23 | cpp:CpP54B96_1636 or cpl:Cp3995_1473 or cpse:CPTA_02204 or caci:CLOAM1498 | -
L-cysteinylglycine dipeptidase | Cys-Gly + H2O <-> L-Cysteine + Glycine | cytosol | 3.4.11.1, 3.4.11.2, 3.4.11.23 | cpp:CpP54B96_1636 or cpl:Cp3995_1473 or cpse:CPTA_02204 or caci:CLOAM1498 | -
Gamma-Glutamylcysteine Synthetase | ATP + L-Glutamate + L-Cysteine -> gamma-Glutamylcysteine + ADP + Phosphate + H+ | cytosol | 6.3.2.2 | rrz:CS378_02345 or cpl:Cp3995_1870 | -
Isocitrate Dehydrogenase (Nadp+) | NADP + Isocitrate -> NADPH + CO2 + 2-Oxoglutarate | cytosol | 1.1.1.42 | cpl:Cp3995_0464 | -
GLUTATHIONE PEROXIDASE 6 | H2O2 + 2 GSH -> 2 H2O + Oxidized glutathione | cytosol | 1.11.1.9 | cpl:Cp3995_1779 or pta:HPL003_05025 | -